Fructose and mannose metabolism in Escherichia coli PA3
Subsystem of AGORA2 Escherichia coli PA3, a genome-scale metabolic model of Escherichia coli PA3, version 2.01. It holds 19 reactions and 21 genes.

- D-Fructose 1-phosphate ⇌ Dihydroxyacetone phosphate + D-Glyceraldehyde in the cytosol. D-Fructose 1-Phosphate D-Glyceraldehyde-3-Phosphate-Lyase (EC 4.1.2.13), encoded by ECPA3_RS07500. Rhea 30854; KEGG R02568; MetaNetX MNXR99460.
- L-Fuculose 1-phosphate ⇌ Dihydroxyacetone phosphate + (S)-lactaldehyde in the cytosol. L-fuculose 1-phosphate aldolase (EC 4.1.2.17), encoded by ECPA3_RS08150. MetaNetX MNXR82812.
- L-Rhamnulose 1-phosphate ⇌ Dihydroxyacetone phosphate + (S)-lactaldehyde in the cytosol. Rhamnulose-1-phosphate aldolase (EC 4.1.2.19), encoded by ECPA3_RS02600. MetaNetX MNXR84117.
- L-fucose ⇌ L-fuculose in the cytosol. L-fucose isomerase (EC 5.3.1.25), encoded by ECPA3_RS08140. MetaNetX MNXR2192.
- ATP + L-fuculose → ADP + L-Fuculose 1-phosphate + H+ in the cytosol. L-fuculokinase (EC 2.7.1.51), encoded by ECPA3_RS08135. MetaNetX MNXR2193.
- ATP + D-Mannose → ADP + H+ + D-Mannose 6-phosphate in the cytosol. Hexokinase (D-Mannose:ATP) (EC 2.7.1.1, 2.7.1.7), no gene assigned. Rhea 11031; KEGG R01326; MetaNetX MNXR95795.
- D-Mannose 6-phosphate ⇌ D-Fructose 6-phosphate in the cytosol. Mannose-6-Phosphate Isomerase (EC 5.3.1.8), encoded by ECPA3_RS15255 or ECPA3_RS12740 or ECPA3_RS12820. KEGG R01819; MetaNetX MNXR101382.
- D-Mannitol 1-phosphate + NAD+ ⇌ D-Fructose 6-phosphate + H+ + NADH in the cytosol. mannitol-1-phosphate 5-dehydrogenase (EC 1.1.1.17), encoded by ECPA3_RS04225. MetaNetX MNXR83262.
- NAD+ + D-Sorbitol 6-phosphate ⇌ D-Fructose 6-phosphate + H+ + NADH in the cytosol. sorbitol-6-phosphate dehydrogenase (EC 1.1.1.140), encoded by ECPA3_RS01985 or ECPA3_RS08630. MetaNetX MNXR84172.
- D-Mannose 1-phosphate ⇌ D-Mannose 6-phosphate in the cytosol. Phosphomannomutase (EC 5.4.2.8), encoded by ECPA3_RS12825. Rhea 11143; KEGG R01818; MetaNetX MNXR101729.
- GDP + H+ + D-Mannose 1-phosphate → GDP-alpha-D-mannose(2-) + phosphate in the cytosol. Mannose-1-Phosphate Guanylyltransferase (GDP) (EC 2.7.7.22), encoded by ECPA3_RS12740 or ECPA3_RS12820. Rhea 12908; KEGG R00883; MetaNetX MNXR101376.
- GDP-alpha-D-mannose(2-) → GDP-4-dehydro-6-deoxy-alpha-D-mannose(2-) + H2O in the cytosol. GDP-D-Mannose Dehydratase (EC 4.2.1.47), encoded by ECPA3_RS12720 or ECPA3_RS12805. Rhea 23823; KEGG R00888; MetaNetX MNXR100377.
- GDP-4-dehydro-6-deoxy-alpha-D-mannose(2-) + H+ + NADPH → GDP-L-fucose(2-) + NADP+ in the cytosol. GDP-L-Fucose Synthase (EC 1.1.1.271), encoded by ECPA3_RS12810 or ECPA3_RS12725. Rhea 18888; KEGG R05692; MetaNetX MNXR100108.
- H2O + mannotriose (beta-1,4) ⇌ D-Galactose + Melibiose in the cytosol. Alpha-galactosidase (EC 3.2.1.22), encoded by ECPA3_RS01420. MetaNetX MNXR79744.
- L-Rhamnose ⇌ L-Rhamnulose in the cytosol. L-rhamnose isomerase (EC 5.3.1.14), encoded by ECPA3_RS02595. MetaNetX MNXR4630.
- ATP + L-Rhamnulose → ADP + H+ + L-Rhamnulose 1-phosphate in the cytosol. rhamnulokinase (EC 2.7.1.5), encoded by ECPA3_RS02590. MetaNetX MNXR4631.
- NADPH + L-Sorbose 1-phosphate ⇌ NADP+ + D-Sorbitol 6-phosphate in the cytosol. L-sorbose 1-phosphate reductase (EC 1.1.1.-), encoded by ECPA3_RS02010. MetaNetX MNXR59462.
- D-glucose ⇌ D-Fructose in the cytosol. xylose isomerase (EC 5.3.1.5), encoded by ECPA3_RS04345. MetaNetX MNXR93649.
- ATP + D-Fructose → ADP + D-Fructose 6-phosphate + H+ in the cytosol. Hexokinase (D-Fructose:ATP) (EC 2.7.1.1, 2.7.1.4), no gene assigned. KEGG R00867; MetaNetX MNXR100614.

Genes: ECPA3_RS07500, ECPA3_RS08140, ECPA3_RS08135, ECPA3_RS08150, ECPA3_RS12810, ECPA3_RS12725, ECPA3_RS12720, ECPA3_RS12805, ECPA3_RS04225, ECPA3_RS12740, ECPA3_RS12820, ECPA3_RS15255, ECPA3_RS01420, ECPA3_RS12825, ECPA3_RS02595, ECPA3_RS02590, ECPA3_RS02600, ECPA3_RS01985, ECPA3_RS08630, ECPA3_RS02010, ECPA3_RS04345